One subsystem of C_symbiosum (DriesClose/Validation-PaRMMoSaHN), a genome-scale metabolic model of an organism or community that the file does not name: 6 reactions and 2 genes.

1. Nicotinate-nucleotide:dimethylbenzimidazole phospho-D-ribosyltransferase, EC 2.4.2.21
   Nicotinate ribonucleotide + Dimethylbenzimidazole ⇌ H+ + Niacin + alpha-Ribazole 5'-phosphate  (cytosol)
   Genes: NOEMGP_03145

2. alpha-ribazole 5-phosphate phosphatase, EC 3.1.3.73
   H2O + alpha-Ribazole 5'-phosphate → Phosphate + alpha-Ribazole  (cytosol)

3. Adenosylcobalamin 5'-phosphate synthase, EC 2.7.8.26
   alpha-Ribazole + Adenosylcobinamide-GDP ⇌ H+ + GMP + Calomide  (cytosol)
   Genes: NOEMGP_03135

4. Nicotinate-nucleotide 5-hydroxybenzimidazole phosphoribosyltransferase, EC 2.4.2.21
   Nicotinate ribonucleotide + 5-hydroxybenzimidazole → H+ + Niacin + N1-(5-Phospho-alpha-D-ribosyl)-5-hydroxybenzimidazole  (cytosol)
   Genes: NOEMGP_03145

5. adenosylcobinamide-GDP ribazoletransferase, EC 2.7.8.26
   Adenosylcobinamide-GDP + N1-(5-Phospho-alpha-D-ribosyl)-5-hydroxybenzimidazole → H+ + GMP + Coalpha-[alpha-(5-hydroxybenzimidazolyl)]-Cobeta-adenosylcobamide 5'-phosphate  (cytosol)
   Genes: NOEMGP_03135

6. adenosylcobalamin/?-ribazole phosphatase, EC 3.1.3.73
   H2O + Coalpha-[alpha-(5-hydroxybenzimidazolyl)]-Cobeta-adenosylcobamide 5'-phosphate → Phosphate + Coalpha-[alpha-(5-hydroxybenzimidazolyl)]-Cobeta-adenosylcobamide  (cytosol)

Genes: NOEMGP_03145, NOEMGP_03135

Subsystem: 5-methoxybenzimidazolyl adenosylcobamide biosynthesis from adenosylcobinamide-GDP